# Histidine metabolism - Taylorella equigenitalis ATCC 35865
KEGG pathway tea00340
Organism: Taylorella equigenitalis ATCC 35865 (Prokaryotes > Bacteria > Betaproteobacteria > Taylorella)
Projected from a reference pathway through KEGG orthologs, so not all of it need apply to this organism.
Class: Metabolism > Amino acid metabolism

[Histidine degradation, histidine => N-formiminoglutamate => glutamate (module M00045, complete in this genome)]
1) L-Histidine => Urocanate. L-Histidine <=> Urocanate + Ammonia (R01168, EC 4.3.1.3). Catalysed by histidine ammonia-lyase: KUI_1083.
2) Urocanate => 4-Imidazolone-5-propanoate. 4-Imidazolone-5-propanoate <=> Urocanate + H2O (R02914, EC 4.2.1.49). Catalysed by urocanate hydratase: KUI_1084.
3) 4-Imidazolone-5-propanoate => N-Formimino-L-glutamate. 4-Imidazolone-5-propanoate + H2O <=> N-Formimino-L-glutamate (R02288, EC 3.5.2.7). Catalysed by imidazolonepropionase: KUI_1082.
4) N-Formimino-L-glutamate => N-Formyl-L-glutamate. Reaction R02286. No gene is listed for this step.
5) N-Formyl-L-glutamate => L-Glutamate. Reaction R00525. No gene is listed for this step.
  Alternative to steps 4-5: N-Formimino-L-glutamate => L-Glutamate. N-Formimino-L-glutamate + H2O <=> L-Glutamate + Formamide (R02285, EC 3.5.3.8). Catalysed by formiminoglutamase: KUI_1508.

[Further reactions]
  5-(5-Phospho-D-ribosylaminoformimino)-1-(5-phosphoribosyl)-imidazole-4-carboxamide <=> N-(5'-Phospho-D-1'-ribulosylformimino)-5-amino-1-(5''-phospho-D-ribosyl)-4-imidazolecarboxamide (R04640, EC 5.3.1.16). Catalysed by phosphoribosylformimino-5-aminoimidazole carboxamide ribotide isomerase: hisA (KUI_1473).

[Modules complete in this genome]
  Histidine degradation, histidine => N-formiminoglutamate => glutamate (M00045)
